KBase model GCF_000013665.1: Lipopolysaccharide Biosynthesis / Recycling
Organism: Saccharophagus degradans 2-40
10 reactions.
The model file names no subsystems; reactions are grouped by the subsystem or pathway that their identifiers have in BiGG, VMH, KEGG or MetaCyc, so a group may be only a fragment of its pathway.

1. LPS heptose kinase I (LPS core synthesis) (rxn08708_c0)
   ATP + heptosyl-heptosyl-kdo2-lipidA → ADP + 4 H+ + phospho-heptosyl-heptosyl-kdo2-lipidA  (cytosol)

2. heptosyltransferase III (LPS core synthesis) (rxn08712_c0)
   ADP-L-glycero-D-manno-heptose + phospho-heptosyl-heptosyl-kdo2-lipidA → ADP + heptosyl-phospho-heptosyl-heptosyl-kdo2-lipidA  (cytosol)

3. LPS heptose kinase II (LPS core synthesis) (rxn08709_c0)
   ATP + heptosyl-phospho-heptosyl-heptosyl-kdo2-lipidA → ADP + H+ + phospho-heptosyl-phospho-heptosyl-heptosyl-kdo2-lipidA  (cytosol)

4. 3-deoxy-D-manno-octulosonic acid transferase III (LPS core biosynthesis) (rxn08954_c0)
   CMP-KDO + phospho-heptosyl-phospho-heptosyl-heptosyl-kdo2-lipidA → CMP + H+ + kdo-phospho-heptosyl-phospho-heptosyl-heptosyl-kdo2-lipidA  (cytosol)

5. rhamnosyltransferase I (LPS core biosynthesis) (rxn09225_c0)
   4 H+ + dTDP-rhamnose + kdo-phospho-heptosyl-phospho-heptosyl-heptosyl-kdo2-lipidA → dTDP + inner core oligosaccharide lipid A  (cytosol)

6. glucosyltransferase I (LPS core synthesis) (rxn08618_c0)
   UDP-glucose + inner core oligosaccharide lipid A → UDP + 4 H+ + glucosyl-inner core oligosaccharide lipid A  (cytosol)

7. galactosyltransferase I (LPS core synthesis) (rxn08583_c0)
   UDP-glucose + glucosyl-inner core oligosaccharide lipid A → UDP + galactosyl-glucosyl-inner core oligosaccharide lipid A  (cytosol)

8. glucosyltransferase II (LPS core synthesis) (rxn08619_c0)
   UDP-glucose + galactosyl-glucosyl-inner core oligosaccharide lipid A → UDP + glucosyl-galactosyl-glucosyl-inner core oligosaccharide lipid A  (cytosol)

9. glucosyltransferase III (LPS core synthesis) (rxn08620_c0)
   UDP-glucose + glucosyl-galactosyl-glucosyl-inner core oligosaccharide lipid A → UDP + glucosyl-glucosyl-galactosyl-glucosyl-inner core oligosaccharide lipid A  (cytosol)

10. heptosyltransferase IV (LPS core synthesis) (rxn08713_c0)
   ADP-L-glycero-D-manno-heptose + glucosyl-glucosyl-galactosyl-glucosyl-inner core oligosaccharide lipid A → ADP + core oligosaccharide lipid A  (cytosol)